Model Exported from COBRA Toolbox (SysBioChalmers/workshops): Reactions with no subsystem (part 5 of 12)
Organism: Saccharomyces cerevisiae S288C
2249 reactions and 700 genes.

984. PE (1-18:1, 2-16:1) diacylglycerol (1-18:1, 2-16:1) acyltransferase, ER membrane
   diglyceride (1-18:1, 2-16:1) + phosphatidylethanolamine (1-18:1, 2-16:1) ⇌ triglyceride (1-18:1, 2-16:1, 3-16:1) + 1-acylglycerophosphoethanolamine (18:1)  (endoplasmic reticulum membrane)
   Genes: LRO1

985. PC (1-16:0, 2-16:1) diacylglycerol (1-18:1, 2-16:1) acyltransferase, ER membrane
   diglyceride (1-18:1, 2-16:1) + phosphatidylcholine (1-16:0, 2-16:1) ⇌ triglyceride (1-18:1, 2-16:1, 3-16:1) + 1-acylglycerophosphocholine (16:0)  (endoplasmic reticulum membrane)
   Genes: LRO1

986. PC (1-16:1, 2-16:1) diacylglycerol (1-18:1, 2-16:1) acyltransferase, ER membrane
   diglyceride (1-18:1, 2-16:1) + phosphatidylcholine (1-16:1, 2-16:1) ⇌ triglyceride (1-18:1, 2-16:1, 3-16:1) + 1-acylglycerophosphocholine (16:1)  (endoplasmic reticulum membrane)
   Genes: LRO1

987. PC (1-18:0, 2-16:1) diacylglycerol (1-18:1, 2-16:1) acyltransferase, ER membrane
   diglyceride (1-18:1, 2-16:1) + phosphatidylcholine (1-18:0, 2-16:1) ⇌ triglyceride (1-18:1, 2-16:1, 3-16:1) + 1-acylglycerophosphocholine (18:0)  (endoplasmic reticulum membrane)
   Genes: LRO1

988. PC (1-18:1, 2-16:1) diacylglycerol (1-18:1, 2-16:1) acyltransferase, ER membrane
   diglyceride (1-18:1, 2-16:1) + phosphatidylcholine (1-18:1, 2-16:1) ⇌ triglyceride (1-18:1, 2-16:1, 3-16:1) + 1-acylglycerophosphocholine (18:1)  (endoplasmic reticulum membrane)
   Genes: LRO1

989. isa triglyceride for TAG (1-18:1, 2-16:1, 3-16:1)
   triglyceride (1-18:1, 2-16:1, 3-16:1) → 0.654321 triglyceride  (endoplasmic reticulum membrane)

990. PC (1-18:1, 2-16:1) diacylglycerol (1-16:0, 2-16:1) acyltransferase, ER membrane
   diglyceride (1-16:0, 2-16:1) + phosphatidylcholine (1-18:1, 2-16:1) ⇌ triglyceride (1-16:0, 2-16:1, 3-16:1) + 1-acylglycerophosphocholine (18:1)  (endoplasmic reticulum membrane)
   Genes: LRO1

991. PE (1-16:0, 2-16:1) diacylglycerol (1-16:0, 2-16:1) acyltransferase, ER membrane
   diglyceride (1-16:0, 2-16:1) + phosphatidylethanolamine (1-16:0, 2-16:1) ⇌ triglyceride (1-16:0, 2-16:1, 3-16:1) + 1-acylglycerophosphoethanolamine (16:0)  (endoplasmic reticulum membrane)
   Genes: LRO1

992. PE (1-16:1, 2-16:1) diacylglycerol (1-16:0, 2-16:1) acyltransferase, ER membrane
   diglyceride (1-16:0, 2-16:1) + phosphatidylethanolamine (1-16:1, 2-16:1) ⇌ triglyceride (1-16:0, 2-16:1, 3-16:1) + 1-acylglycerophosphoethanolamine (16:1)  (endoplasmic reticulum membrane)
   Genes: LRO1

993. PE (1-18:0, 2-16:1) diacylglycerol (1-16:0, 2-16:1) acyltransferase, ER membrane
   diglyceride (1-16:0, 2-16:1) + phosphatidylethanolamine (1-18:0, 2-16:1) ⇌ triglyceride (1-16:0, 2-16:1, 3-16:1) + 1-acylglycerophosphoethanolamine (18:0)  (endoplasmic reticulum membrane)
   Genes: LRO1

994. PE (1-18:1, 2-16:1) diacylglycerol (1-16:0, 2-16:1) acyltransferase, ER membrane
   diglyceride (1-16:0, 2-16:1) + phosphatidylethanolamine (1-18:1, 2-16:1) ⇌ triglyceride (1-16:0, 2-16:1, 3-16:1) + 1-acylglycerophosphoethanolamine (18:1)  (endoplasmic reticulum membrane)
   Genes: LRO1

995. PC (1-16:0, 2-16:1) diacylglycerol (1-16:0, 2-16:1) acyltransferase, ER membrane
   diglyceride (1-16:0, 2-16:1) + phosphatidylcholine (1-16:0, 2-16:1) ⇌ triglyceride (1-16:0, 2-16:1, 3-16:1) + 1-acylglycerophosphocholine (16:0)  (endoplasmic reticulum membrane)
   Genes: LRO1

996. PC (1-16:1, 2-16:1) diacylglycerol (1-16:0, 2-16:1) acyltransferase, ER membrane
   diglyceride (1-16:0, 2-16:1) + phosphatidylcholine (1-16:1, 2-16:1) ⇌ triglyceride (1-16:0, 2-16:1, 3-16:1) + 1-acylglycerophosphocholine (16:1)  (endoplasmic reticulum membrane)
   Genes: LRO1

997. PC (1-18:0, 2-16:1) diacylglycerol (1-16:0, 2-16:1) acyltransferase, ER membrane
   diglyceride (1-16:0, 2-16:1) + phosphatidylcholine (1-18:0, 2-16:1) ⇌ triglyceride (1-16:0, 2-16:1, 3-16:1) + 1-acylglycerophosphocholine (18:0)  (endoplasmic reticulum membrane)
   Genes: LRO1

998. isa triglyceride for TAG (1-16:0, 2-16:1, 3-16:1)
   triglyceride (1-16:0, 2-16:1, 3-16:1) → 0.62963 triglyceride  (endoplasmic reticulum membrane)

999. PC (1-18:0, 2-18:1) diacylglycerol (1-16:0, 2-16:1) acyltransferase, ER membrane
   diglyceride (1-16:0, 2-16:1) + phosphatidylcholine (1-18:0, 2-18:1) ⇌ triglyceride (1-16:0, 2-16:1, 3-18:1) + 1-acylglycerophosphocholine (18:0)  (endoplasmic reticulum membrane)
   Genes: LRO1

1000. PE (1-16:0, 2-18:1) diacylglycerol (1-16:0, 2-16:1) acyltransferase, ER membrane
   diglyceride (1-16:0, 2-16:1) + phosphatidylethanolamine (1-16:0, 2-18:1) ⇌ triglyceride (1-16:0, 2-16:1, 3-18:1) + 1-acylglycerophosphoethanolamine (16:0)  (endoplasmic reticulum membrane)
   Genes: LRO1

1001. PE (1-16:1, 2-18:1) diacylglycerol (1-16:0, 2-16:1) acyltransferase, ER membrane
   diglyceride (1-16:0, 2-16:1) + phosphatidylethanolamine (1-16:1, 2-18:1) ⇌ triglyceride (1-16:0, 2-16:1, 3-18:1) + 1-acylglycerophosphoethanolamine (16:1)  (endoplasmic reticulum membrane)
   Genes: LRO1

1002. PE (1-18:0, 2-18:1) diacylglycerol (1-16:0, 2-16:1) acyltransferase, ER membrane
   diglyceride (1-16:0, 2-16:1) + phosphatidylethanolamine (1-18:0, 2-18:1) ⇌ triglyceride (1-16:0, 2-16:1, 3-18:1) + 1-acylglycerophosphoethanolamine (18:0)  (endoplasmic reticulum membrane)
   Genes: LRO1

1003. PE (1-18:1, 2-18:1) diacylglycerol (1-16:0, 2-16:1) acyltransferase, ER membrane
   diglyceride (1-16:0, 2-16:1) + phosphatidylethanolamine (1-18:1, 2-18:1) ⇌ triglyceride (1-16:0, 2-16:1, 3-18:1) + 1-acylglycerophosphoethanolamine (18:1)  (endoplasmic reticulum membrane)
   Genes: LRO1

1004. PC (1-16:0, 2-18:1) diacylglycerol (1-16:0, 2-16:1) acyltransferase, ER membrane
   diglyceride (1-16:0, 2-16:1) + phosphatidylcholine (1-16:0, 2-18:1) ⇌ triglyceride (1-16:0, 2-16:1, 3-18:1) + 1-acylglycerophosphocholine (16:0)  (endoplasmic reticulum membrane)
   Genes: LRO1

1005. PC (1-16:1, 2-18:1) diacylglycerol (1-16:0, 2-16:1) acyltransferase, ER membrane
   diglyceride (1-16:0, 2-16:1) + phosphatidylcholine (1-16:1, 2-18:1) ⇌ triglyceride (1-16:0, 2-16:1, 3-18:1) + 1-acylglycerophosphocholine (16:1)  (endoplasmic reticulum membrane)
   Genes: LRO1

1006. PC (1-18:1, 2-18:1) diacylglycerol (1-16:0, 2-16:1) acyltransferase, ER membrane
   diglyceride (1-16:0, 2-16:1) + phosphatidylcholine (1-18:1, 2-18:1) ⇌ triglyceride (1-16:0, 2-16:1, 3-18:1) + 1-acylglycerophosphocholine (18:1)  (endoplasmic reticulum membrane)
   Genes: LRO1

1007. isa triglyceride for TAG (1-16:0, 2-16:1, 3-18:1)
   triglyceride (1-16:0, 2-16:1, 3-18:1) → 0.654321 triglyceride  (endoplasmic reticulum membrane)

1008. PC (1-18:1, 2-16:1) diacylglycerol (1-16:1, 2-16:1) acyltransferase, ER membrane
   diglyceride (1-16:1, 2-16:1) + phosphatidylcholine (1-18:1, 2-16:1) ⇌ triglyceride (1-16:1, 2-16:1, 3-16:1) + 1-acylglycerophosphocholine (18:1)  (endoplasmic reticulum membrane)
   Genes: LRO1

1009. PE (1-16:0, 2-16:1) diacylglycerol (1-16:1, 2-16:1) acyltransferase, ER membrane
   diglyceride (1-16:1, 2-16:1) + phosphatidylethanolamine (1-16:0, 2-16:1) ⇌ triglyceride (1-16:1, 2-16:1, 3-16:1) + 1-acylglycerophosphoethanolamine (16:0)  (endoplasmic reticulum membrane)
   Genes: LRO1

1010. PE (1-16:1, 2-16:1) diacylglycerol (1-16:1, 2-16:1) acyltransferase, ER membrane
   diglyceride (1-16:1, 2-16:1) + phosphatidylethanolamine (1-16:1, 2-16:1) ⇌ triglyceride (1-16:1, 2-16:1, 3-16:1) + 1-acylglycerophosphoethanolamine (16:1)  (endoplasmic reticulum membrane)
   Genes: LRO1

1011. PE (1-18:0, 2-16:1) diacylglycerol (1-16:1, 2-16:1) acyltransferase, ER membrane
   diglyceride (1-16:1, 2-16:1) + phosphatidylethanolamine (1-18:0, 2-16:1) ⇌ triglyceride (1-16:1, 2-16:1, 3-16:1) + 1-acylglycerophosphoethanolamine (18:0)  (endoplasmic reticulum membrane)
   Genes: LRO1

1012. PE (1-18:1, 2-16:1) diacylglycerol (1-16:1, 2-16:1) acyltransferase, ER membrane
   diglyceride (1-16:1, 2-16:1) + phosphatidylethanolamine (1-18:1, 2-16:1) ⇌ triglyceride (1-16:1, 2-16:1, 3-16:1) + 1-acylglycerophosphoethanolamine (18:1)  (endoplasmic reticulum membrane)
   Genes: LRO1

1013. PC (1-16:0, 2-16:1) diacylglycerol (1-16:1, 2-16:1) acyltransferase, ER membrane
   diglyceride (1-16:1, 2-16:1) + phosphatidylcholine (1-16:0, 2-16:1) ⇌ triglyceride (1-16:1, 2-16:1, 3-16:1) + 1-acylglycerophosphocholine (16:0)  (endoplasmic reticulum membrane)
   Genes: LRO1

1014. PC (1-16:1, 2-16:1) diacylglycerol (1-16:1, 2-16:1) acyltransferase, ER membrane
   diglyceride (1-16:1, 2-16:1) + phosphatidylcholine (1-16:1, 2-16:1) ⇌ triglyceride (1-16:1, 2-16:1, 3-16:1) + 1-acylglycerophosphocholine (16:1)  (endoplasmic reticulum membrane)
   Genes: LRO1

1015. PC (1-18:0, 2-16:1) diacylglycerol (1-16:1, 2-16:1) acyltransferase, ER membrane
   diglyceride (1-16:1, 2-16:1) + phosphatidylcholine (1-18:0, 2-16:1) ⇌ triglyceride (1-16:1, 2-16:1, 3-16:1) + 1-acylglycerophosphocholine (18:0)  (endoplasmic reticulum membrane)
   Genes: LRO1

1016. isa triglyceride for TAG (1-16:1, 2-16:1, 3-16:1)
   triglyceride (1-16:1, 2-16:1, 3-16:1) → 0.62963 triglyceride  (endoplasmic reticulum membrane)

1017. PC (1-18:0, 2-18:1) diacylglycerol (1-16:1, 2-16:1) acyltransferase, ER membrane
   diglyceride (1-16:1, 2-16:1) + phosphatidylcholine (1-18:0, 2-18:1) ⇌ triglyceride (1-16:1, 2-16:1, 3-18:1) + 1-acylglycerophosphocholine (18:0)  (endoplasmic reticulum membrane)
   Genes: LRO1

1018. PE (1-16:0, 2-18:1) diacylglycerol (1-16:1, 2-16:1) acyltransferase, ER membrane
   diglyceride (1-16:1, 2-16:1) + phosphatidylethanolamine (1-16:0, 2-18:1) ⇌ triglyceride (1-16:1, 2-16:1, 3-18:1) + 1-acylglycerophosphoethanolamine (16:0)  (endoplasmic reticulum membrane)
   Genes: LRO1

1019. PE (1-16:1, 2-18:1) diacylglycerol (1-16:1, 2-16:1) acyltransferase, ER membrane
   diglyceride (1-16:1, 2-16:1) + phosphatidylethanolamine (1-16:1, 2-18:1) ⇌ triglyceride (1-16:1, 2-16:1, 3-18:1) + 1-acylglycerophosphoethanolamine (16:1)  (endoplasmic reticulum membrane)
   Genes: LRO1

1020. PE (1-18:0, 2-18:1) diacylglycerol (1-16:1, 2-16:1) acyltransferase, ER membrane
   diglyceride (1-16:1, 2-16:1) + phosphatidylethanolamine (1-18:0, 2-18:1) ⇌ triglyceride (1-16:1, 2-16:1, 3-18:1) + 1-acylglycerophosphoethanolamine (18:0)  (endoplasmic reticulum membrane)
   Genes: LRO1

1021. PE (1-18:1, 2-18:1) diacylglycerol (1-16:1, 2-16:1) acyltransferase, ER membrane
   diglyceride (1-16:1, 2-16:1) + phosphatidylethanolamine (1-18:1, 2-18:1) ⇌ triglyceride (1-16:1, 2-16:1, 3-18:1) + 1-acylglycerophosphoethanolamine (18:1)  (endoplasmic reticulum membrane)
   Genes: LRO1

1022. PC (1-16:0, 2-18:1) diacylglycerol (1-16:1, 2-16:1) acyltransferase, ER membrane
   diglyceride (1-16:1, 2-16:1) + phosphatidylcholine (1-16:0, 2-18:1) ⇌ triglyceride (1-16:1, 2-16:1, 3-18:1) + 1-acylglycerophosphocholine (16:0)  (endoplasmic reticulum membrane)
   Genes: LRO1

1023. PC (1-16:1, 2-18:1) diacylglycerol (1-16:1, 2-16:1) acyltransferase, ER membrane
   diglyceride (1-16:1, 2-16:1) + phosphatidylcholine (1-16:1, 2-18:1) ⇌ triglyceride (1-16:1, 2-16:1, 3-18:1) + 1-acylglycerophosphocholine (16:1)  (endoplasmic reticulum membrane)
   Genes: LRO1

1024. PC (1-18:1, 2-18:1) diacylglycerol (1-16:1, 2-16:1) acyltransferase, ER membrane
   diglyceride (1-16:1, 2-16:1) + phosphatidylcholine (1-18:1, 2-18:1) ⇌ triglyceride (1-16:1, 2-16:1, 3-18:1) + 1-acylglycerophosphocholine (18:1)  (endoplasmic reticulum membrane)
   Genes: LRO1

1025. isa triglyceride for TAG (1-16:1, 2-16:1, 3-18:1)
   triglyceride (1-16:1, 2-16:1, 3-18:1) → 0.654321 triglyceride  (endoplasmic reticulum membrane)

1026. PC (1-18:1, 2-16:1) diacylglycerol (1-18:0, 2-16:1) acyltransferase, ER membrane
   diglyceride (1-18:0, 2-16:1) + phosphatidylcholine (1-18:1, 2-16:1) ⇌ triglyceride (1-18:0, 2-16:1, 3-16:1) + 1-acylglycerophosphocholine (18:1)  (endoplasmic reticulum membrane)
   Genes: LRO1

1027. PE (1-16:0, 2-16:1) diacylglycerol (1-18:0, 2-16:1) acyltransferase, ER membrane
   diglyceride (1-18:0, 2-16:1) + phosphatidylethanolamine (1-16:0, 2-16:1) ⇌ triglyceride (1-18:0, 2-16:1, 3-16:1) + 1-acylglycerophosphoethanolamine (16:0)  (endoplasmic reticulum membrane)
   Genes: LRO1

1028. PE (1-16:1, 2-16:1) diacylglycerol (1-18:0, 2-16:1) acyltransferase, ER membrane
   diglyceride (1-18:0, 2-16:1) + phosphatidylethanolamine (1-16:1, 2-16:1) ⇌ triglyceride (1-18:0, 2-16:1, 3-16:1) + 1-acylglycerophosphoethanolamine (16:1)  (endoplasmic reticulum membrane)
   Genes: LRO1

1029. PE (1-18:0, 2-16:1) diacylglycerol (1-18:0, 2-16:1) acyltransferase, ER membrane
   diglyceride (1-18:0, 2-16:1) + phosphatidylethanolamine (1-18:0, 2-16:1) ⇌ triglyceride (1-18:0, 2-16:1, 3-16:1) + 1-acylglycerophosphoethanolamine (18:0)  (endoplasmic reticulum membrane)
   Genes: LRO1

1030. PE (1-18:1, 2-16:1) diacylglycerol (1-18:0, 2-16:1) acyltransferase, ER membrane
   diglyceride (1-18:0, 2-16:1) + phosphatidylethanolamine (1-18:1, 2-16:1) ⇌ triglyceride (1-18:0, 2-16:1, 3-16:1) + 1-acylglycerophosphoethanolamine (18:1)  (endoplasmic reticulum membrane)
   Genes: LRO1

1031. PC (1-16:0, 2-16:1) diacylglycerol (1-18:0, 2-16:1) acyltransferase, ER membrane
   diglyceride (1-18:0, 2-16:1) + phosphatidylcholine (1-16:0, 2-16:1) ⇌ triglyceride (1-18:0, 2-16:1, 3-16:1) + 1-acylglycerophosphocholine (16:0)  (endoplasmic reticulum membrane)
   Genes: LRO1

1032. PC (1-16:1, 2-16:1) diacylglycerol (1-18:0, 2-16:1) acyltransferase, ER membrane
   diglyceride (1-18:0, 2-16:1) + phosphatidylcholine (1-16:1, 2-16:1) ⇌ triglyceride (1-18:0, 2-16:1, 3-16:1) + 1-acylglycerophosphocholine (16:1)  (endoplasmic reticulum membrane)
   Genes: LRO1

1033. PC (1-18:0, 2-16:1) diacylglycerol (1-18:0, 2-16:1) acyltransferase, ER membrane
   diglyceride (1-18:0, 2-16:1) + phosphatidylcholine (1-18:0, 2-16:1) ⇌ triglyceride (1-18:0, 2-16:1, 3-16:1) + 1-acylglycerophosphocholine (18:0)  (endoplasmic reticulum membrane)
   Genes: LRO1

1034. isa triglyceride for TAG (1-18:0, 2-16:1, 3-16:1)
   triglyceride (1-18:0, 2-16:1, 3-16:1) → 0.654321 triglyceride  (endoplasmic reticulum membrane)

1035. PC (1-18:0, 2-18:1) diacylglycerol (1-18:0, 2-16:1) acyltransferase, ER membrane
   diglyceride (1-18:0, 2-16:1) + phosphatidylcholine (1-18:0, 2-18:1) ⇌ triglyceride (1-18:0, 2-16:1, 3-18:1) + 1-acylglycerophosphocholine (18:0)  (endoplasmic reticulum membrane)
   Genes: LRO1

1036. PE (1-16:0, 2-18:1) diacylglycerol (1-18:0, 2-16:1) acyltransferase, ER membrane
   diglyceride (1-18:0, 2-16:1) + phosphatidylethanolamine (1-16:0, 2-18:1) ⇌ triglyceride (1-18:0, 2-16:1, 3-18:1) + 1-acylglycerophosphoethanolamine (16:0)  (endoplasmic reticulum membrane)
   Genes: LRO1

1037. PE (1-16:1, 2-18:1) diacylglycerol (1-18:0, 2-16:1) acyltransferase, ER membrane
   diglyceride (1-18:0, 2-16:1) + phosphatidylethanolamine (1-16:1, 2-18:1) ⇌ triglyceride (1-18:0, 2-16:1, 3-18:1) + 1-acylglycerophosphoethanolamine (16:1)  (endoplasmic reticulum membrane)
   Genes: LRO1

1038. PE (1-18:0, 2-18:1) diacylglycerol (1-18:0, 2-16:1) acyltransferase, ER membrane
   diglyceride (1-18:0, 2-16:1) + phosphatidylethanolamine (1-18:0, 2-18:1) ⇌ triglyceride (1-18:0, 2-16:1, 3-18:1) + 1-acylglycerophosphoethanolamine (18:0)  (endoplasmic reticulum membrane)
   Genes: LRO1

1039. PE (1-18:1, 2-18:1) diacylglycerol (1-18:0, 2-16:1) acyltransferase, ER membrane
   diglyceride (1-18:0, 2-16:1) + phosphatidylethanolamine (1-18:1, 2-18:1) ⇌ triglyceride (1-18:0, 2-16:1, 3-18:1) + 1-acylglycerophosphoethanolamine (18:1)  (endoplasmic reticulum membrane)
   Genes: LRO1

1040. PC (1-16:0, 2-18:1) diacylglycerol (1-18:0, 2-16:1) acyltransferase, ER membrane
   diglyceride (1-18:0, 2-16:1) + phosphatidylcholine (1-16:0, 2-18:1) ⇌ triglyceride (1-18:0, 2-16:1, 3-18:1) + 1-acylglycerophosphocholine (16:0)  (endoplasmic reticulum membrane)
   Genes: LRO1

1041. PC (1-16:1, 2-18:1) diacylglycerol (1-18:0, 2-16:1) acyltransferase, ER membrane
   diglyceride (1-18:0, 2-16:1) + phosphatidylcholine (1-16:1, 2-18:1) ⇌ triglyceride (1-18:0, 2-16:1, 3-18:1) + 1-acylglycerophosphocholine (16:1)  (endoplasmic reticulum membrane)
   Genes: LRO1

1042. PC (1-18:1, 2-18:1) diacylglycerol (1-18:0, 2-16:1) acyltransferase, ER membrane
   diglyceride (1-18:0, 2-16:1) + phosphatidylcholine (1-18:1, 2-18:1) ⇌ triglyceride (1-18:0, 2-16:1, 3-18:1) + 1-acylglycerophosphocholine (18:1)  (endoplasmic reticulum membrane)
   Genes: LRO1

1043. isa triglyceride for TAG (1-18:0, 2-16:1, 3-18:1)
   triglyceride (1-18:0, 2-16:1, 3-18:1) → 0.679012 triglyceride  (endoplasmic reticulum membrane)

1044. PC (1-18:1, 2-18:1) diacylglycerol (1-18:1, 2-16:1) acyltransferase, ER membrane
   diglyceride (1-18:1, 2-16:1) + phosphatidylcholine (1-18:1, 2-18:1) ⇌ triglyceride (1-18:1, 2-16:1, 3-18:1) + 1-acylglycerophosphocholine (18:1)  (endoplasmic reticulum membrane)
   Genes: LRO1

1045. PE (1-16:0, 2-18:1) diacylglycerol (1-18:1, 2-16:1) acyltransferase, ER membrane
   diglyceride (1-18:1, 2-16:1) + phosphatidylethanolamine (1-16:0, 2-18:1) ⇌ triglyceride (1-18:1, 2-16:1, 3-18:1) + 1-acylglycerophosphoethanolamine (16:0)  (endoplasmic reticulum membrane)
   Genes: LRO1

1046. PE (1-16:1, 2-18:1) diacylglycerol (1-18:1, 2-16:1) acyltransferase, ER membrane
   diglyceride (1-18:1, 2-16:1) + phosphatidylethanolamine (1-16:1, 2-18:1) ⇌ triglyceride (1-18:1, 2-16:1, 3-18:1) + 1-acylglycerophosphoethanolamine (16:1)  (endoplasmic reticulum membrane)
   Genes: LRO1

1047. PE (1-18:0, 2-18:1) diacylglycerol (1-18:1, 2-16:1) acyltransferase, ER membrane
   diglyceride (1-18:1, 2-16:1) + phosphatidylethanolamine (1-18:0, 2-18:1) ⇌ triglyceride (1-18:1, 2-16:1, 3-18:1) + 1-acylglycerophosphoethanolamine (18:0)  (endoplasmic reticulum membrane)
   Genes: LRO1

1048. PE (1-18:1, 2-18:1) diacylglycerol (1-18:1, 2-16:1) acyltransferase, ER membrane
   diglyceride (1-18:1, 2-16:1) + phosphatidylethanolamine (1-18:1, 2-18:1) ⇌ triglyceride (1-18:1, 2-16:1, 3-18:1) + 1-acylglycerophosphoethanolamine (18:1)  (endoplasmic reticulum membrane)
   Genes: LRO1

1049. PC (1-16:0, 2-18:1) diacylglycerol (1-18:1, 2-16:1) acyltransferase, ER membrane
   diglyceride (1-18:1, 2-16:1) + phosphatidylcholine (1-16:0, 2-18:1) ⇌ triglyceride (1-18:1, 2-16:1, 3-18:1) + 1-acylglycerophosphocholine (16:0)  (endoplasmic reticulum membrane)
   Genes: LRO1

1050. PC (1-16:1, 2-18:1) diacylglycerol (1-18:1, 2-16:1) acyltransferase, ER membrane
   diglyceride (1-18:1, 2-16:1) + phosphatidylcholine (1-16:1, 2-18:1) ⇌ triglyceride (1-18:1, 2-16:1, 3-18:1) + 1-acylglycerophosphocholine (16:1)  (endoplasmic reticulum membrane)
   Genes: LRO1

1051. PC (1-18:0, 2-18:1) diacylglycerol (1-18:1, 2-16:1) acyltransferase, ER membrane
   diglyceride (1-18:1, 2-16:1) + phosphatidylcholine (1-18:0, 2-18:1) ⇌ triglyceride (1-18:1, 2-16:1, 3-18:1) + 1-acylglycerophosphocholine (18:0)  (endoplasmic reticulum membrane)
   Genes: LRO1

1052. isa triglyceride for TAG (1-18:1, 2-16:1, 3-18:1)
   triglyceride (1-18:1, 2-16:1, 3-18:1) → 0.679012 triglyceride  (endoplasmic reticulum membrane)

1053. PC (1-18:0, 2-16:1) diacylglycerol (1-16:0, 2-18:1) acyltransferase, ER membrane
   diglyceride (1-16:0, 2-18:1) + phosphatidylcholine (1-18:0, 2-16:1) ⇌ triglyceride (1-16:0, 2-18:1, 3-16:1) + 1-acylglycerophosphocholine (18:0)  (endoplasmic reticulum membrane)
   Genes: LRO1

1054. PE (1-16:0, 2-16:1) diacylglycerol (1-16:0, 2-18:1) acyltransferase, ER membrane
   diglyceride (1-16:0, 2-18:1) + phosphatidylethanolamine (1-16:0, 2-16:1) ⇌ triglyceride (1-16:0, 2-18:1, 3-16:1) + 1-acylglycerophosphoethanolamine (16:0)  (endoplasmic reticulum membrane)
   Genes: LRO1

1055. PE (1-16:1, 2-16:1) diacylglycerol (1-16:0, 2-18:1) acyltransferase, ER membrane
   diglyceride (1-16:0, 2-18:1) + phosphatidylethanolamine (1-16:1, 2-16:1) ⇌ triglyceride (1-16:0, 2-18:1, 3-16:1) + 1-acylglycerophosphoethanolamine (16:1)  (endoplasmic reticulum membrane)
   Genes: LRO1

1056. PE (1-18:0, 2-16:1) diacylglycerol (1-16:0, 2-18:1) acyltransferase, ER membrane
   diglyceride (1-16:0, 2-18:1) + phosphatidylethanolamine (1-18:0, 2-16:1) ⇌ triglyceride (1-16:0, 2-18:1, 3-16:1) + 1-acylglycerophosphoethanolamine (18:0)  (endoplasmic reticulum membrane)
   Genes: LRO1

1057. PE (1-18:1, 2-16:1) diacylglycerol (1-16:0, 2-18:1) acyltransferase, ER membrane
   diglyceride (1-16:0, 2-18:1) + phosphatidylethanolamine (1-18:1, 2-16:1) ⇌ triglyceride (1-16:0, 2-18:1, 3-16:1) + 1-acylglycerophosphoethanolamine (18:1)  (endoplasmic reticulum membrane)
   Genes: LRO1

1058. PC (1-16:0, 2-16:1) diacylglycerol (1-16:0, 2-18:1) acyltransferase, ER membrane
   diglyceride (1-16:0, 2-18:1) + phosphatidylcholine (1-16:0, 2-16:1) ⇌ triglyceride (1-16:0, 2-18:1, 3-16:1) + 1-acylglycerophosphocholine (16:0)  (endoplasmic reticulum membrane)
   Genes: LRO1

1059. PC (1-16:1, 2-16:1) diacylglycerol (1-16:0, 2-18:1) acyltransferase, ER membrane
   diglyceride (1-16:0, 2-18:1) + phosphatidylcholine (1-16:1, 2-16:1) ⇌ triglyceride (1-16:0, 2-18:1, 3-16:1) + 1-acylglycerophosphocholine (16:1)  (endoplasmic reticulum membrane)
   Genes: LRO1

1060. PC (1-18:1, 2-16:1) diacylglycerol (1-16:0, 2-18:1) acyltransferase, ER membrane
   diglyceride (1-16:0, 2-18:1) + phosphatidylcholine (1-18:1, 2-16:1) ⇌ triglyceride (1-16:0, 2-18:1, 3-16:1) + 1-acylglycerophosphocholine (18:1)  (endoplasmic reticulum membrane)
   Genes: LRO1

1061. isa triglyceride for TAG (1-16:0, 2-18:1, 3-16:1)
   triglyceride (1-16:0, 2-18:1, 3-16:1) → 0.654321 triglyceride  (endoplasmic reticulum membrane)

1062. PC (1-18:1, 2-18:1) diacylglycerol (1-16:0, 2-18:1) acyltransferase, ER membrane
   diglyceride (1-16:0, 2-18:1) + phosphatidylcholine (1-18:1, 2-18:1) ⇌ triglyceride (1-16:0, 2-18:1, 3-18:1) + 1-acylglycerophosphocholine (18:1)  (endoplasmic reticulum membrane)
   Genes: LRO1

1063. PE (1-16:0, 2-18:1) diacylglycerol (1-16:0, 2-18:1) acyltransferase, ER membrane
   diglyceride (1-16:0, 2-18:1) + phosphatidylethanolamine (1-16:0, 2-18:1) ⇌ triglyceride (1-16:0, 2-18:1, 3-18:1) + 1-acylglycerophosphoethanolamine (16:0)  (endoplasmic reticulum membrane)
   Genes: LRO1

1064. PE (1-16:1, 2-18:1) diacylglycerol (1-16:0, 2-18:1) acyltransferase, ER membrane
   diglyceride (1-16:0, 2-18:1) + phosphatidylethanolamine (1-16:1, 2-18:1) ⇌ triglyceride (1-16:0, 2-18:1, 3-18:1) + 1-acylglycerophosphoethanolamine (16:1)  (endoplasmic reticulum membrane)
   Genes: LRO1

1065. PE (1-18:0, 2-18:1) diacylglycerol (1-16:0, 2-18:1) acyltransferase, ER membrane
   diglyceride (1-16:0, 2-18:1) + phosphatidylethanolamine (1-18:0, 2-18:1) ⇌ triglyceride (1-16:0, 2-18:1, 3-18:1) + 1-acylglycerophosphoethanolamine (18:0)  (endoplasmic reticulum membrane)
   Genes: LRO1

1066. PE (1-18:1, 2-18:1) diacylglycerol (1-16:0, 2-18:1) acyltransferase, ER membrane
   diglyceride (1-16:0, 2-18:1) + phosphatidylethanolamine (1-18:1, 2-18:1) ⇌ triglyceride (1-16:0, 2-18:1, 3-18:1) + 1-acylglycerophosphoethanolamine (18:1)  (endoplasmic reticulum membrane)
   Genes: LRO1

1067. PC (1-16:0, 2-18:1) diacylglycerol (1-16:0, 2-18:1) acyltransferase, ER membrane
   diglyceride (1-16:0, 2-18:1) + phosphatidylcholine (1-16:0, 2-18:1) ⇌ triglyceride (1-16:0, 2-18:1, 3-18:1) + 1-acylglycerophosphocholine (16:0)  (endoplasmic reticulum membrane)
   Genes: LRO1

1068. PC (1-16:1, 2-18:1) diacylglycerol (1-16:0, 2-18:1) acyltransferase, ER membrane
   diglyceride (1-16:0, 2-18:1) + phosphatidylcholine (1-16:1, 2-18:1) ⇌ triglyceride (1-16:0, 2-18:1, 3-18:1) + 1-acylglycerophosphocholine (16:1)  (endoplasmic reticulum membrane)
   Genes: LRO1

1069. PC (1-18:0, 2-18:1) diacylglycerol (1-16:0, 2-18:1) acyltransferase, ER membrane
   diglyceride (1-16:0, 2-18:1) + phosphatidylcholine (1-18:0, 2-18:1) ⇌ triglyceride (1-16:0, 2-18:1, 3-18:1) + 1-acylglycerophosphocholine (18:0)  (endoplasmic reticulum membrane)
   Genes: LRO1

1070. isa triglyceride for TAG (1-16:0, 2-18:1, 3-18:1)
   triglyceride (1-16:0, 2-18:1, 3-18:1) → 0.679012 triglyceride  (endoplasmic reticulum membrane)

1071. PC (1-18:0, 2-16:1) diacylglycerol (1-16:1, 2-18:1) acyltransferase, ER membrane
   diglyceride (1-16:1, 2-18:1) + phosphatidylcholine (1-18:0, 2-16:1) ⇌ triglyceride (1-16:1, 2-18:1, 3-16:1) + 1-acylglycerophosphocholine (18:0)  (endoplasmic reticulum membrane)
   Genes: LRO1

1072. PE (1-16:0, 2-16:1) diacylglycerol (1-16:1, 2-18:1) acyltransferase, ER membrane
   diglyceride (1-16:1, 2-18:1) + phosphatidylethanolamine (1-16:0, 2-16:1) ⇌ triglyceride (1-16:1, 2-18:1, 3-16:1) + 1-acylglycerophosphoethanolamine (16:0)  (endoplasmic reticulum membrane)
   Genes: LRO1

1073. PE (1-16:1, 2-16:1) diacylglycerol (1-16:1, 2-18:1) acyltransferase, ER membrane
   diglyceride (1-16:1, 2-18:1) + phosphatidylethanolamine (1-16:1, 2-16:1) ⇌ triglyceride (1-16:1, 2-18:1, 3-16:1) + 1-acylglycerophosphoethanolamine (16:1)  (endoplasmic reticulum membrane)
   Genes: LRO1

1074. PE (1-18:0, 2-16:1) diacylglycerol (1-16:1, 2-18:1) acyltransferase, ER membrane
   diglyceride (1-16:1, 2-18:1) + phosphatidylethanolamine (1-18:0, 2-16:1) ⇌ triglyceride (1-16:1, 2-18:1, 3-16:1) + 1-acylglycerophosphoethanolamine (18:0)  (endoplasmic reticulum membrane)
   Genes: LRO1

1075. PE (1-18:1, 2-16:1) diacylglycerol (1-16:1, 2-18:1) acyltransferase, ER membrane
   diglyceride (1-16:1, 2-18:1) + phosphatidylethanolamine (1-18:1, 2-16:1) ⇌ triglyceride (1-16:1, 2-18:1, 3-16:1) + 1-acylglycerophosphoethanolamine (18:1)  (endoplasmic reticulum membrane)
   Genes: LRO1

1076. PC (1-16:0, 2-16:1) diacylglycerol (1-16:1, 2-18:1) acyltransferase, ER membrane
   diglyceride (1-16:1, 2-18:1) + phosphatidylcholine (1-16:0, 2-16:1) ⇌ triglyceride (1-16:1, 2-18:1, 3-16:1) + 1-acylglycerophosphocholine (16:0)  (endoplasmic reticulum membrane)
   Genes: LRO1

1077. PC (1-16:1, 2-16:1) diacylglycerol (1-16:1, 2-18:1) acyltransferase, ER membrane
   diglyceride (1-16:1, 2-18:1) + phosphatidylcholine (1-16:1, 2-16:1) ⇌ triglyceride (1-16:1, 2-18:1, 3-16:1) + 1-acylglycerophosphocholine (16:1)  (endoplasmic reticulum membrane)
   Genes: LRO1

1078. PC (1-18:1, 2-16:1) diacylglycerol (1-16:1, 2-18:1) acyltransferase, ER membrane
   diglyceride (1-16:1, 2-18:1) + phosphatidylcholine (1-18:1, 2-16:1) ⇌ triglyceride (1-16:1, 2-18:1, 3-16:1) + 1-acylglycerophosphocholine (18:1)  (endoplasmic reticulum membrane)
   Genes: LRO1

1079. isa triglyceride for TAG (1-16:1, 2-18:1, 3-16:1)
   triglyceride (1-16:1, 2-18:1, 3-16:1) → 0.654321 triglyceride  (endoplasmic reticulum membrane)

1080. PC (1-18:1, 2-18:1) diacylglycerol (1-16:1, 2-18:1) acyltransferase, ER membrane
   diglyceride (1-16:1, 2-18:1) + phosphatidylcholine (1-18:1, 2-18:1) ⇌ triglyceride (1-16:1, 2-18:1, 3-18:1) + 1-acylglycerophosphocholine (18:1)  (endoplasmic reticulum membrane)
   Genes: LRO1

1081. PE (1-16:0, 2-18:1) diacylglycerol (1-16:1, 2-18:1) acyltransferase, ER membrane
   diglyceride (1-16:1, 2-18:1) + phosphatidylethanolamine (1-16:0, 2-18:1) ⇌ triglyceride (1-16:1, 2-18:1, 3-18:1) + 1-acylglycerophosphoethanolamine (16:0)  (endoplasmic reticulum membrane)
   Genes: LRO1

1082. PE (1-16:1, 2-18:1) diacylglycerol (1-16:1, 2-18:1) acyltransferase, ER membrane
   diglyceride (1-16:1, 2-18:1) + phosphatidylethanolamine (1-16:1, 2-18:1) ⇌ triglyceride (1-16:1, 2-18:1, 3-18:1) + 1-acylglycerophosphoethanolamine (16:1)  (endoplasmic reticulum membrane)
   Genes: LRO1

1083. PE (1-18:0, 2-18:1) diacylglycerol (1-16:1, 2-18:1) acyltransferase, ER membrane
   diglyceride (1-16:1, 2-18:1) + phosphatidylethanolamine (1-18:0, 2-18:1) ⇌ triglyceride (1-16:1, 2-18:1, 3-18:1) + 1-acylglycerophosphoethanolamine (18:0)  (endoplasmic reticulum membrane)
   Genes: LRO1

1084. PE (1-18:1, 2-18:1) diacylglycerol (1-16:1, 2-18:1) acyltransferase, ER membrane
   diglyceride (1-16:1, 2-18:1) + phosphatidylethanolamine (1-18:1, 2-18:1) ⇌ triglyceride (1-16:1, 2-18:1, 3-18:1) + 1-acylglycerophosphoethanolamine (18:1)  (endoplasmic reticulum membrane)
   Genes: LRO1

1085. PC (1-16:0, 2-18:1) diacylglycerol (1-16:1, 2-18:1) acyltransferase, ER membrane
   diglyceride (1-16:1, 2-18:1) + phosphatidylcholine (1-16:0, 2-18:1) ⇌ triglyceride (1-16:1, 2-18:1, 3-18:1) + 1-acylglycerophosphocholine (16:0)  (endoplasmic reticulum membrane)
   Genes: LRO1

1086. PC (1-16:1, 2-18:1) diacylglycerol (1-16:1, 2-18:1) acyltransferase, ER membrane
   diglyceride (1-16:1, 2-18:1) + phosphatidylcholine (1-16:1, 2-18:1) ⇌ triglyceride (1-16:1, 2-18:1, 3-18:1) + 1-acylglycerophosphocholine (16:1)  (endoplasmic reticulum membrane)
   Genes: LRO1

1087. PC (1-18:0, 2-18:1) diacylglycerol (1-16:1, 2-18:1) acyltransferase, ER membrane
   diglyceride (1-16:1, 2-18:1) + phosphatidylcholine (1-18:0, 2-18:1) ⇌ triglyceride (1-16:1, 2-18:1, 3-18:1) + 1-acylglycerophosphocholine (18:0)  (endoplasmic reticulum membrane)
   Genes: LRO1

1088. isa triglyceride for TAG (1-16:1, 2-18:1, 3-18:1)
   triglyceride (1-16:1, 2-18:1, 3-18:1) → 0.679012 triglyceride  (endoplasmic reticulum membrane)

1089. PC (1-18:0, 2-16:1) diacylglycerol (1-18:0, 2-18:1) acyltransferase, ER membrane
   diglyceride (1-18:0, 2-18:1) + phosphatidylcholine (1-18:0, 2-16:1) ⇌ triglyceride (1-18:0, 2-18:1, 3-16:1) + 1-acylglycerophosphocholine (18:0)  (endoplasmic reticulum membrane)
   Genes: LRO1

1090. PE (1-16:0, 2-16:1) diacylglycerol (1-18:0, 2-18:1) acyltransferase, ER membrane
   diglyceride (1-18:0, 2-18:1) + phosphatidylethanolamine (1-16:0, 2-16:1) ⇌ triglyceride (1-18:0, 2-18:1, 3-16:1) + 1-acylglycerophosphoethanolamine (16:0)  (endoplasmic reticulum membrane)
   Genes: LRO1

1091. PE (1-16:1, 2-16:1) diacylglycerol (1-18:0, 2-18:1) acyltransferase, ER membrane
   diglyceride (1-18:0, 2-18:1) + phosphatidylethanolamine (1-16:1, 2-16:1) ⇌ triglyceride (1-18:0, 2-18:1, 3-16:1) + 1-acylglycerophosphoethanolamine (16:1)  (endoplasmic reticulum membrane)
   Genes: LRO1

1092. PE (1-18:0, 2-16:1) diacylglycerol (1-18:0, 2-18:1) acyltransferase, ER membrane
   diglyceride (1-18:0, 2-18:1) + phosphatidylethanolamine (1-18:0, 2-16:1) ⇌ triglyceride (1-18:0, 2-18:1, 3-16:1) + 1-acylglycerophosphoethanolamine (18:0)  (endoplasmic reticulum membrane)
   Genes: LRO1

1093. PE (1-18:1, 2-16:1) diacylglycerol (1-18:0, 2-18:1) acyltransferase, ER membrane
   diglyceride (1-18:0, 2-18:1) + phosphatidylethanolamine (1-18:1, 2-16:1) ⇌ triglyceride (1-18:0, 2-18:1, 3-16:1) + 1-acylglycerophosphoethanolamine (18:1)  (endoplasmic reticulum membrane)
   Genes: LRO1

1094. PC (1-16:0, 2-16:1) diacylglycerol (1-18:0, 2-18:1) acyltransferase, ER membrane
   diglyceride (1-18:0, 2-18:1) + phosphatidylcholine (1-16:0, 2-16:1) ⇌ triglyceride (1-18:0, 2-18:1, 3-16:1) + 1-acylglycerophosphocholine (16:0)  (endoplasmic reticulum membrane)
   Genes: LRO1

1095. PC (1-16:1, 2-16:1) diacylglycerol (1-18:0, 2-18:1) acyltransferase, ER membrane
   diglyceride (1-18:0, 2-18:1) + phosphatidylcholine (1-16:1, 2-16:1) ⇌ triglyceride (1-18:0, 2-18:1, 3-16:1) + 1-acylglycerophosphocholine (16:1)  (endoplasmic reticulum membrane)
   Genes: LRO1

1096. PC (1-18:1, 2-16:1) diacylglycerol (1-18:0, 2-18:1) acyltransferase, ER membrane
   diglyceride (1-18:0, 2-18:1) + phosphatidylcholine (1-18:1, 2-16:1) ⇌ triglyceride (1-18:0, 2-18:1, 3-16:1) + 1-acylglycerophosphocholine (18:1)  (endoplasmic reticulum membrane)
   Genes: LRO1

1097. isa triglyceride for TAG (1-18:0, 2-18:1, 3-16:1)
   triglyceride (1-18:0, 2-18:1, 3-16:1) → 0.679012 triglyceride  (endoplasmic reticulum membrane)

1098. PC (1-18:1, 2-18:1) diacylglycerol (1-18:0, 2-18:1) acyltransferase, ER membrane
   diglyceride (1-18:0, 2-18:1) + phosphatidylcholine (1-18:1, 2-18:1) ⇌ triglyceride (1-18:0, 2-18:1, 3-18:1) + 1-acylglycerophosphocholine (18:1)  (endoplasmic reticulum membrane)
   Genes: LRO1

1099. PE (1-16:0, 2-18:1) diacylglycerol (1-18:0, 2-18:1) acyltransferase, ER membrane
   diglyceride (1-18:0, 2-18:1) + phosphatidylethanolamine (1-16:0, 2-18:1) ⇌ triglyceride (1-18:0, 2-18:1, 3-18:1) + 1-acylglycerophosphoethanolamine (16:0)  (endoplasmic reticulum membrane)
   Genes: LRO1

1100. PE (1-16:1, 2-18:1) diacylglycerol (1-18:0, 2-18:1) acyltransferase, ER membrane
   diglyceride (1-18:0, 2-18:1) + phosphatidylethanolamine (1-16:1, 2-18:1) ⇌ triglyceride (1-18:0, 2-18:1, 3-18:1) + 1-acylglycerophosphoethanolamine (16:1)  (endoplasmic reticulum membrane)
   Genes: LRO1

1101. PE (1-18:0, 2-18:1) diacylglycerol (1-18:0, 2-18:1) acyltransferase, ER membrane
   diglyceride (1-18:0, 2-18:1) + phosphatidylethanolamine (1-18:0, 2-18:1) ⇌ triglyceride (1-18:0, 2-18:1, 3-18:1) + 1-acylglycerophosphoethanolamine (18:0)  (endoplasmic reticulum membrane)
   Genes: LRO1

1102. PE (1-18:1, 2-18:1) diacylglycerol (1-18:0, 2-18:1) acyltransferase, ER membrane
   diglyceride (1-18:0, 2-18:1) + phosphatidylethanolamine (1-18:1, 2-18:1) ⇌ triglyceride (1-18:0, 2-18:1, 3-18:1) + 1-acylglycerophosphoethanolamine (18:1)  (endoplasmic reticulum membrane)
   Genes: LRO1

1103. PC (1-16:0, 2-18:1) diacylglycerol (1-18:0, 2-18:1) acyltransferase, ER membrane
   diglyceride (1-18:0, 2-18:1) + phosphatidylcholine (1-16:0, 2-18:1) ⇌ triglyceride (1-18:0, 2-18:1, 3-18:1) + 1-acylglycerophosphocholine (16:0)  (endoplasmic reticulum membrane)
   Genes: LRO1

1104. PC (1-16:1, 2-18:1) diacylglycerol (1-18:0, 2-18:1) acyltransferase, ER membrane
   diglyceride (1-18:0, 2-18:1) + phosphatidylcholine (1-16:1, 2-18:1) ⇌ triglyceride (1-18:0, 2-18:1, 3-18:1) + 1-acylglycerophosphocholine (16:1)  (endoplasmic reticulum membrane)
   Genes: LRO1

1105. PC (1-18:0, 2-18:1) diacylglycerol (1-18:0, 2-18:1) acyltransferase, ER membrane
   diglyceride (1-18:0, 2-18:1) + phosphatidylcholine (1-18:0, 2-18:1) ⇌ triglyceride (1-18:0, 2-18:1, 3-18:1) + 1-acylglycerophosphocholine (18:0)  (endoplasmic reticulum membrane)
   Genes: LRO1

1106. isa triglyceride for TAG (1-18:0, 2-18:1, 3-18:1)
   triglyceride (1-18:0, 2-18:1, 3-18:1) → 0.703704 triglyceride  (endoplasmic reticulum membrane)

1107. PC (1-18:0, 2-16:1) diacylglycerol (1-18:1, 2-18:1) acyltransferase, ER membrane
   diglyceride (1-18:1, 2-18:1) + phosphatidylcholine (1-18:0, 2-16:1) ⇌ triglyceride (1-18:1, 2-18:1, 3-16:1) + 1-acylglycerophosphocholine (18:0)  (endoplasmic reticulum membrane)
   Genes: LRO1

1108. PE (1-16:0, 2-16:1) diacylglycerol (1-18:1, 2-18:1) acyltransferase, ER membrane
   diglyceride (1-18:1, 2-18:1) + phosphatidylethanolamine (1-16:0, 2-16:1) ⇌ triglyceride (1-18:1, 2-18:1, 3-16:1) + 1-acylglycerophosphoethanolamine (16:0)  (endoplasmic reticulum membrane)
   Genes: LRO1

1109. PE (1-16:1, 2-16:1) diacylglycerol (1-18:1, 2-18:1) acyltransferase, ER membrane
   diglyceride (1-18:1, 2-18:1) + phosphatidylethanolamine (1-16:1, 2-16:1) ⇌ triglyceride (1-18:1, 2-18:1, 3-16:1) + 1-acylglycerophosphoethanolamine (16:1)  (endoplasmic reticulum membrane)
   Genes: LRO1

1110. PE (1-18:0, 2-16:1) diacylglycerol (1-18:1, 2-18:1) acyltransferase, ER membrane
   diglyceride (1-18:1, 2-18:1) + phosphatidylethanolamine (1-18:0, 2-16:1) ⇌ triglyceride (1-18:1, 2-18:1, 3-16:1) + 1-acylglycerophosphoethanolamine (18:0)  (endoplasmic reticulum membrane)
   Genes: LRO1

1111. PE (1-18:1, 2-16:1) diacylglycerol (1-18:1, 2-18:1) acyltransferase, ER membrane
   diglyceride (1-18:1, 2-18:1) + phosphatidylethanolamine (1-18:1, 2-16:1) ⇌ triglyceride (1-18:1, 2-18:1, 3-16:1) + 1-acylglycerophosphoethanolamine (18:1)  (endoplasmic reticulum membrane)
   Genes: LRO1

1112. PC (1-16:0, 2-16:1) diacylglycerol (1-18:1, 2-18:1) acyltransferase, ER membrane
   diglyceride (1-18:1, 2-18:1) + phosphatidylcholine (1-16:0, 2-16:1) ⇌ triglyceride (1-18:1, 2-18:1, 3-16:1) + 1-acylglycerophosphocholine (16:0)  (endoplasmic reticulum membrane)
   Genes: LRO1

1113. PC (1-16:1, 2-16:1) diacylglycerol (1-18:1, 2-18:1) acyltransferase, ER membrane
   diglyceride (1-18:1, 2-18:1) + phosphatidylcholine (1-16:1, 2-16:1) ⇌ triglyceride (1-18:1, 2-18:1, 3-16:1) + 1-acylglycerophosphocholine (16:1)  (endoplasmic reticulum membrane)
   Genes: LRO1